One subsystem of AGORA2 Escherichia coli O104 H4 str 09 7901, a genome-scale metabolic model of Escherichia coli O104 H4 str 09 7901, version 2.01: 15 reactions and 23 genes.

- 5-amino-1-(5-phospho-D-ribosyl)imidazole + H2O => 4-Amino-5-hydroxymethyl-2-methylpyrimidine + glycolaldehyde + 0.5 O2 + phosphate in the cytosol. 4-amino-5-hydroxymethyl-2-methylpyrimidine synthetase, encoded by EUEG_RS01215.
- 4-Amino-5-hydroxymethyl-2-methylpyrimidine + ATP => 4-Amino-2-methyl-5-phosphomethylpyrimidine + ADP + H+ in the cytosol. hydroxymethylpyrimidine kinase (ATP) (EC 2.7.1.49), encoded by EUEG_RS11415.
- 4-Amino-2-methyl-5-phosphomethylpyrimidine + ATP => 2-Methyl-4-amino-5-hydroxymethylpyrimidine diphosphate + ADP in the cytosol. phosphomethylpyrimidine kinase (EC 2.7.4.7), encoded by 1048266.3.2819_18.peg.
- 2-Methyl-4-amino-5-hydroxymethylpyrimidine diphosphate + 4-Methyl-5-(2-phosphoethyl)-thiazole + H+ => Diphosphate + Thiamin monophosphate in the cytosol. thiamine-phosphate diphosphorylase (EC 2.5.1.3), encoded by EUEG_RS01220.
- H2O + Thiamin monophosphate => phosphate + Thiamin in the cytosol. Thiamin Phosphatase (EC 3.1.3.1, 3.1.3.100, 3.1.3.2), encoded by WP_001299673.1.
- ATP + Thiamin => ADP + H+ + Thiamin monophosphate in the cytosol. thiamine kinase (EC 2.7.1.89), encoded by WP_001116554.1 or EUEG_RS16685.
- ATP + Thiamin monophosphate => ADP + Thiamine diphosphate in the cytosol. thiamine-phosphate kinase (EC 2.7.4.16), encoded by WP_000742107.1 or EUEG_RS20830.
- 2-Methyl-4-amino-5-hydroxymethylpyrimidine diphosphate + 4-Methyl-5-[2-(phosphonooxy)ethyl]-1,3-thiazole-2-carboxylate + 2 H+ <=> CO2 + Diphosphate + Thiamin monophosphate in the cytosol. Thiamine-phosphate diphosphorylase, encoded by 1048266.3.4936_5.peg.
- H2O + Thiamin => 4-Amino-5-hydroxymethyl-2-methylpyrimidine + 4-Methyl-5-(2-hydroxyethyl)-thiazole + H+ in the cytosol. thiaminase (EC 3.5.99.2), encoded by EUEG_RS19655 or WP_000766907.1 or WP_001237072.1.
- 4-Methyl-5-(2-hydroxyethyl)-thiazole + ATP => 4-Methyl-5-(2-phosphoethyl)-thiazole + ADP + H+ in the cytosol. hydroxyethylthiazole kinase (EC 2.7.1.50), encoded by WP_001195605.1 or EUEG_RS11410.
- 5-amino-1-(5-phospho-D-ribosyl)imidazole + H2O + NAD+ => 4-Amino-2-methyl-5-phosphomethylpyrimidine + 2 Formate + 3 H+ + NADH in the cytosol. 4-amino-2-methyl-5-phosphomethylpyrimidine synthetase, no gene assigned.
- 5-amino-1-(5-phospho-D-ribosyl)imidazole + S-Adenosyl-L-methionine => 4-Amino-2-methyl-5-phosphomethylpyrimidine + carbon monoxide + 5-Deoxyadenosine + Formate + 2 H+ + L-methionine in the cytosol. 4-amino-2-methyl-5-phosphomethylpyrimidine synthetase, encoded by 1048266.3.4937_16.peg.
- Adenylyl-[ThiS protein] + S-sulfanylcysteine-[IscS protein] + NADPH <=> AMP + HS-[IscS protein] + NADP+ + Thiocarboxy-[ThiS protein] in the cytosol. tRNA uracil 4-sulfurtransferase, encoded by 1048266.3.857_21.peg.
- 1-deoxy-D-xylulose 5-phosphate + Iminoglycine + Thiocarboxy-[ThiS protein] <=> 2-[(2R,5Z)-2-Carboxy-4-methylthiazol-5(2H)-ylidene]ethyl phosphate + 2 H2O + H+ + [ThiS protein] in the cytosol. Thiazole synthase, encoded by 1048266.3.4933.peg.
- ATP + L-cysteine + 1-deoxy-D-xylulose 5-phosphate + L-tyrosine => 4-Hydroxy-benzyl alcohol + 4-Methyl-5-(2-phosphoethyl)-thiazole + L-alanine + AMP + CO2 + H2O + H+ + Diphosphate in the cytosol. thiazole phosphate synthesis, encoded by (EUEG_RS01230 or WP_001166230.1) and WP_000144575.1 and unknown gene and EUEG_RS01225 and unknown gene and EUEG_RS01235.

Subsystem: Thiamine metabolism